A KEGG organism pathway
Organism: Rahnella victoriana (Prokaryotes > Bacteria > Enterobacteria > Rahnella)
The steps and any description are KEGG's general ones. This genome's genes are matched to them by orthology.

## Reaction sequence 1
Step 1: Nitrate => Nitrite. Nitrite + Acceptor + H2O <=> Nitrate + Reduced acceptor (R00798, EC 1.7.99.-). Catalysed by nitrate reductase / nitrite oxidoreductase, alpha subunit: J9880_17575; nitrate reductase / nitrite oxidoreductase, beta subunit: narH (J9880_17580); assimilatory nitrate reductase catalytic subunit: J9880_17800; nitrate reductase gamma subunit: narI (J9880_17590). Alternatively: Nitrate + Hydroquinone <=> Nitrite + Quinone + H2O (R09497, EC 1.7.5.1). Catalysed by nitrate reductase / nitrite oxidoreductase, alpha subunit: J9880_17575; nitrate reductase / nitrite oxidoreductase, beta subunit: narH; nitrate reductase gamma subunit: narI.
Step 2: Nitrite => Ammonia. Ammonia + 3 NAD+ + 2 H2O <=> Nitrite + 3 NADH + 3 H+ (R00787, EC 1.7.1.15, 1.7.1.4). Catalysed by nitrite reductase [NAD(P)H]: nirB (J9880_17795); nitrite reductase (NADH) large subunit: nirB (J9880_09150); nitrite reductase (NADH) small subunit: nirD (J9880_09145).

This pathway is Nitrogen cycle - Rahnella victoriana.
KEGG pathway rvc01310
Class: Pathway map

This map is essentially the same as map00910 Nitrogen metabolism, but an emphasis here is how chemical compounds are transformed as a biogeochemical cycle and how different microorganisms are involved in specific transformation processes represented by KEGG module M numbers. They include: nitrogen fixation of converting atmospheric nitrogen to ammonia by diazotrophs, such as Rhizobium and Klebsiella, nitrification or oxidation of ammonia to nitrite and nitrate by denitrifying bacteria, such as Nitrosospira, denitrification or reduction of nitrate ultimately to molecular nitrogen by denitrifying bacteria, such as Pseudomonas, dissimilatory nitrate reduction from nitrate to ammonia by many bacteria including Enterobacteria, and annamox or anaerobic ammonium oxidation for conversion of nitrite and ammonium ion directly to molecular nitrogen by certain Planctomycetota. In the nitrogen cycle, eukaryotes are involved only in the energy-consuming assimilatory nitrate reduction. More details of organism groups responsible for each transformation step can be viewed from Taxonomy mapping.

## Modules complete in this genome
* Assimilatory nitrate reduction, nitrate => ammonia (M00531)
* Dissimilatory nitrate reduction, nitrate => ammonia (M00530)
